Model Exported from COBRA Toolbox (emilpaulitz/PCM): MetaCyc:2-carboxy-1,4-naphthoquinol biosynthesis
Organism: Arabidopsis thaliana
7 reactions and 6 genes.

- 2 H+, proton + Chorismate <-> Isochorismate in the chloroplast. chorismate hydroxymutase (EC 5.4.4.2), encoded by ICS2 [At1g18870] or EDS16 [At1g74710].
- alpha-Ketoglutarate, 2-Oxoglutarate + 2 H+, proton + Isochorismate -> CO2, carbon dioxide + 2-Succinyl-5-enolpyruvyl-6-hydroxy-3-cyclohexene-1-carboxylate in the chloroplast. 2-succinyl-5-enolpyruvyl-6-hydroxy-3-cyclohexene-1-carboxylate synthase (EC 2.2.1.9), encoded by At1g68890/At1g68900. Imported from aragem model, gpr from Uniprot
- 2-Succinyl-5-enolpyruvyl-6-hydroxy-3-cyclohexene-1-carboxylate -> Pyruvate + H+, proton + (1R,6R)-6-Hydroxy-2-succinylcyclohexa-2,4-diene-1-carboxylate in the chloroplast. 2-succinyl-6-hydroxy-2,4-cyclohexadiene-1-carboxylate synthase (EC 4.2.99.20), encoded by At1g68890/At1g68900. Imported from aragem model, gpr from Uniprot
- Adenosine 5-triphosphate + CoA + 3 H+, proton + 2-Succinylbenzoate -> Diphosphate, Pyrophosphate + Adenosine 5-monophosphate + 2-Succinylbenzoyl-CoA in the chloroplast. O-succinylbenzoate:CoA ligase (AMP-forming) (EC 6.2.1.26), encoded by AAE14 [At1g30520]. Imported from aragem model, gpr from Uniprot
- 2-Succinylbenzoyl-CoA -> H2O, water + 1,4-Dihydroxy-2-naphthoyl-CoA in the chloroplast. 4-(2-carboxyphenyl)-4-oxobutanoyl-CoA dehydratase (cyclizing) (EC 4.1.3.36), encoded by GRMZM2G060156_T01.CDS or GRMZM2G060156_T02.CDS. Evidence and GPR from Uniprot or BRENDA
- H2O, water + 1,4-Dihydroxy-2-naphthoyl-CoA <-> CoA + 4 H+, proton + 1,4-Dihydroxy-2-naphthoate in the chloroplast. 1,4-dihydroxy-2-naphthoyl-CoA hydrolase (EC 3.1.2.28), encoded by unknown gene.
- (1R,6R)-6-Hydroxy-2-succinylcyclohexa-2,4-diene-1-carboxylate -> H2O, water + 2-Succinylbenzoate in the chloroplast. (1R,6R)-6-hydroxy-2-succinylcyclohexa-2,4-diene-1-carboxylate hydrolyase (2-succinylbenzoate-forming) (EC 4.2.1.113), encoded by At1g68890/At1g68900. Imported from aragem model, gpr from Uniprot

Genes: ICS2, EDS16, At1g68890/At1g68900, AAE14, GRMZM2G060156_T01.CDS, GRMZM2G060156_T02.CDS